A KEGG organism pathway
Organism: Hippoglossus stenolepis (Pacific halibut) (Eukaryotes > Animals > Fishes > other Teleostei)
Genes are placed on KEGG's reference pathway by orthology. The organism may not use every step.

## Reaction sequence 1 (genes listed for only part of it)
1) UDP-N-acetyl-alpha-D-glucosamine => N-Acetyl-D-mannosamine. UDP-N-acetyl-alpha-D-glucosamine + H2O <=> N-Acetyl-D-mannosamine + UDP (R00414, EC 3.2.1.183). Catalysed by bifunctional UDP-N-acetylglucosamine 2-epimerase / N-acetylmannosamine kinase: gne (118117219).
2) N-Acetyl-D-mannosamine => N-Acetyl-D-mannosamine 6-phosphate. ATP + N-Acetyl-D-mannosamine <=> ADP + N-Acetyl-D-mannosamine 6-phosphate (R02705, EC 2.7.1.60). Catalysed by bifunctional UDP-N-acetylglucosamine 2-epimerase / N-acetylmannosamine kinase: gne.
3) N-Acetyl-D-mannosamine 6-phosphate => N-Acetylneuraminate 9-phosphate. N-Acetylneuraminate 9-phosphate + Orthophosphate <=> N-Acetyl-D-mannosamine 6-phosphate + Phosphoenolpyruvate + H2O (R04435, EC 2.5.1.56, 2.5.1.57). Catalysed by sialic acid synthase: 118122966, 118126039.
4) N-Acetylneuraminate 9-phosphate => N-Acetylneuraminate. N-Acetylneuraminate 9-phosphate + H2O <=> N-Acetylneuraminate + Orthophosphate (R01805, EC 3.1.3.29). Catalysed by N-acylneuraminate-9-phosphatase: 118119186.
5) N-Acetylneuraminate <=> CMP-N-acetylneuraminate. CTP + N-Acetylneuraminate <=> Diphosphate + CMP-N-acetylneuraminate (R01117, EC 2.7.7.43). Catalysed by N-acylneuraminate/3-deoxy-D-glycero-D-galacto-nononate cytidylyltransferase: cmasa (118102620).
6) CMP-N-acetylneuraminate <=> CMP-N-glycoloylneuraminate. Reaction R01115. No gene is listed for this step.

## Reaction sequence 2
1) D-Fructose 6-phosphate => D-Glucosamine 6-phosphate. L-Glutamine + D-Fructose 6-phosphate <=> L-Glutamate + D-Glucosamine 6-phosphate (R00768, EC 2.6.1.16). Catalysed by glutamine---fructose-6-phosphate transaminase (isomerizing): gfpt2 (118112483), 124852422.
2) D-Glucosamine 6-phosphate => N-Acetyl-D-glucosamine 6-phosphate. Acetyl-CoA + D-Glucosamine 6-phosphate <=> CoA + N-Acetyl-D-glucosamine 6-phosphate (R02058, EC 2.3.1.4). Catalysed by glucosamine-phosphate N-acetyltransferase: gnpnat1 (118119081).
3) N-Acetyl-D-glucosamine 6-phosphate <=> N-Acetyl-alpha-D-glucosamine 1-phosphate (R08193, EC 5.4.2.3). Catalysed by phosphoacetylglucosamine mutase: pgm3 (118099888).
4) N-Acetyl-alpha-D-glucosamine 1-phosphate => UDP-N-acetyl-alpha-D-glucosamine. UTP + N-Acetyl-alpha-D-glucosamine 1-phosphate <=> Diphosphate + UDP-N-acetyl-alpha-D-glucosamine (R00416, EC 2.7.7.23). Catalysed by UDP-N-acetylglucosamine/UDP-N-acetylgalactosamine diphosphorylase: uap1 (118120899), uap1l1 (118125712).

## Reaction sequence 3
1) alpha-D-Glucose => alpha-D-Glucose 6-phosphate. ATP + alpha-D-Glucose <=> ADP + alpha-D-Glucose 6-phosphate (R01786, EC 2.7.1.1, 2.7.1.2). Catalysed by hexokinase: 118098368, 118106106, 118106128, hk2 (118115011), 118122591; glucokinase: gck (118115140).
2) alpha-D-Glucose 6-phosphate => D-Glucose 1-phosphate. D-Glucose 1-phosphate <=> alpha-D-Glucose 6-phosphate (R00959, EC 5.4.2.2). Catalysed by phosphoglucomutase: 118117443, pgm1 (118120922); phosphoglucomutase / phosphopentomutase: pgm2 (118100605).
3) D-Glucose 1-phosphate => UDP-glucose. UTP + D-Glucose 1-phosphate <=> Diphosphate + UDP-glucose (R00289, EC 2.7.7.9). Catalysed by UTP--glucose-1-phosphate uridylyltransferase: 118098873, ugp2b (118118936).

## Reaction sequence 4
1) D-Mannose => D-Mannose 6-phosphate. ATP + D-Mannose <=> ADP + D-Mannose 6-phosphate (R01326, EC 2.7.1.1). Catalysed by hexokinase: 118098368, 118106106, 118106128, hk2, 118122591.
2) D-Mannose 6-phosphate <=> D-Mannose 1-phosphate (R01818, EC 5.4.2.8). Catalysed by phosphomannomutase: pmm2 (118118185), pmm1 (118123304).
3) D-Mannose 1-phosphate => GDP-mannose. GTP + D-Mannose 1-phosphate <=> Diphosphate + GDP-mannose (R00885, EC 2.7.7.13). Catalysed by mannose-1-phosphate guanylyltransferase: gmppb (118104770), gmppaa (118120355).

## Reaction sequence 5
1) GDP-mannose => GDP-4-dehydro-6-deoxy-D-mannose. GDP-mannose <=> GDP-4-dehydro-6-deoxy-D-mannose + H2O (R00888, EC 4.2.1.47). Catalysed by GDPmannose 4,6-dehydratase: gmds (118121463).
2) GDP-4-dehydro-6-deoxy-D-mannose => GDP-L-fucose. GDP-L-fucose + NADP+ <=> GDP-4-dehydro-6-deoxy-D-mannose + NADPH + H+ (R05692, EC 1.1.1.271). Catalysed by GDP-L-fucose synthase: 118120894, 118124082.

## Reaction sequence 6
1) L-Fucose => L-Fucose 1-phosphate. ATP + L-Fucose <=> ADP + L-Fucose 1-phosphate (R03161, EC 2.7.1.52). Catalysed by fucokinase: 118109868.
2) L-Fucose 1-phosphate => GDP-L-fucose. GTP + L-Fucose 1-phosphate <=> Diphosphate + GDP-L-fucose (R01951, EC 2.7.7.30). Catalysed by fucose-1-phosphate guanylyltransferase: fpgt (124854663).

## Reaction sequence 7 (genes listed for only part of it)
1) UDP-glucose => UDP-glucuronate. UDP-glucose + H2O + 2 NAD+ <=> UDP-glucuronate + 2 NADH + 2 H+ (R00286, EC 1.1.1.22). Catalysed by UDPglucose 6-dehydrogenase: ugdh (118118828).
2) UDP-glucuronate => UDP-D-xylose. UDP-glucuronate <=> UDP-D-xylose + CO2 (R01384, EC 4.1.1.35). Catalysed by UDP-glucuronate decarboxylase: uxs1 (118120103).
3) UDP-D-xylose <=> UDP-L-arabinose. Reaction R01473. No gene is listed for this step.

## Reaction sequence 8 (genes listed for only part of it)
1) myo-Inositol => D-Glucuronate. myo-Inositol + Oxygen <=> D-Glucuronate + H2O (R01184, EC 1.13.99.1). Catalysed by inositol oxygenase: miox (118109107).
2) D-Glucuronate => D-Glucuronate 1-phosphate. ATP + D-Glucuronate <=> ADP + D-Glucuronate 1-phosphate (R01476, EC 2.7.1.43). Catalysed by glucuronokinase: 118106563.
3) D-Glucuronate 1-phosphate => UDP-glucuronate. Reaction R01381. No gene is listed for this step.

## Further reactions
dTDP-glucose => dTDP-4-oxo-6-deoxy-D-glucose. dTDP-glucose <=> dTDP-4-oxo-6-deoxy-D-glucose + H2O (R06513, EC 4.2.1.46). Catalysed by dTDP-glucose 4,6-dehydratase: 118103550.
D-Fructose 6-phosphate <=> D-Mannose 6-phosphate. D-Mannose 6-phosphate <=> D-Fructose 6-phosphate (R00772, EC 5.3.1.8). Catalysed by mannose-6-phosphate isomerase: mpi (118109966).
N-Acetyl-alpha-D-galactosamine 1-phosphate => UDP-N-acetyl-D-galactosamine. UTP + N-Acetyl-alpha-D-galactosamine 1-phosphate <=> Diphosphate + UDP-N-acetyl-D-galactosamine (R10183, EC 2.7.7.83). Catalysed by UDP-N-acetylglucosamine/UDP-N-acetylgalactosamine diphosphorylase: uap1, uap1l1.
D-Mannose 6-phosphate => 3-Deoxy-D-glycero-D-galacto-non-2-ulopyranosonate 9-phosphate. Phosphoenolpyruvate + D-Mannose 6-phosphate + H2O <=> 3-Deoxy-D-glycero-D-galacto-non-2-ulopyranosonate 9-phosphate + Orthophosphate (R11439, EC 2.5.1.132). Catalysed by sialic acid synthase: 118122966, 118126039.
3-Deoxy-D-glycero-D-galacto-non-2-ulopyranosonate => CMP-3-deoxy-D-glycero-D-galacto-non-2-ulopyranosonate. CTP + 3-Deoxy-D-glycero-D-galacto-non-2-ulopyranosonate <=> Diphosphate + CMP-3-deoxy-D-glycero-D-galacto-non-2-ulopyranosonate (R11441, EC 2.7.7.92). Catalysed by N-acylneuraminate/3-deoxy-D-glycero-D-galacto-nononate cytidylyltransferase: cmasa.
N-Acetyl-D-glucosamine => N-Acetyl-D-glucosamine 6-phosphate. ATP + N-Acetyl-D-glucosamine <=> ADP + N-Acetyl-D-glucosamine 6-phosphate (R01201, EC 2.7.1.59). Catalysed by N-acetylglucosamine kinase: nagk (118102385).
alpha-D-Galactose 1-phosphate => UDP-alpha-D-galactose. UDP-glucose + alpha-D-Galactose 1-phosphate <=> D-Glucose 1-phosphate + UDP-alpha-D-galactose (R00955, EC 2.7.7.12). Catalysed by UDPglucose--hexose-1-phosphate uridylyltransferase: galt (118098053).
UDP-glucose <=> UDP-alpha-D-galactose (R00291, EC 5.1.3.2). Catalysed by UDP-glucose 4-epimerase: gale (118115900).
alpha-D-Glucose 6-phosphate <=> D-Fructose 6-phosphate (R13199, EC 5.3.1.9). Catalysed by glucose-6-phosphate isomerase: gpia (118110080), gpib (118111687).
D-Fructose => D-Fructose 6-phosphate. ATP + D-Fructose <=> ADP + D-Fructose 6-phosphate (R00760, EC 2.7.1.1). Catalysed by hexokinase: 118098368, 118106106, 118106128, hk2, 118122591.
D-Glucosamine => D-Glucosamine 6-phosphate. ATP + D-Glucosamine <=> ADP + D-Glucosamine 6-phosphate (R01961, EC 2.7.1.1). Catalysed by hexokinase: 118098368, 118106106, 118106128, hk2, 118122591.
N-Acetyl-D-galactosamine => N-Acetyl-alpha-D-galactosamine 1-phosphate. N-Acetyl-D-galactosamine + ATP <=> N-Acetyl-alpha-D-galactosamine 1-phosphate + ADP (R08967, EC 2.7.1.157). Catalysed by N-acetylgalactosamine kinase: galk2 (118110070).

This pathway is Biosynthesis of nucleotide sugars - Hippoglossus stenolepis (Pacific halibut).
KEGG pathway hsp01250
Class: Pathway map

## Modules complete in this genome
UDP-Glc biosynthesis, Glc => UDP-Glc (M00549)
UDP-GlcNAc biosynthesis, eukaryotes, Fru-6P => UDP-GlcNAc (M00892)
CMP-Neu5Ac/Neu5Gc biosynthesis, animals, UDP-GlcNAc => CMP-Neu5Ac => CMP-Neu5Gc (M00955)
GDP-L-Fuc biosynthesis, GDP-Man => GDP-L-Fuc (M01016)
UDP-GlcNAc biosynthesis, GlcNAc => UDP-GlcNAc (M01003)
GDP-Man biosynthesis, Man => GDP-Man (M01015)
GDP-L-Fuc biosynthesis, L-Fuc => GDP-L-Fuc (M01001)
GDP-Man biosynthesis, Fru-6P => GDP-Man (M01000)
